Glycolysis/Gluconeogenesis in an organism or community that the file does not name
Subsystem of iECSP_1301 (pascalaldo/bigg_models_data), a genome-scale metabolic model of an organism or community that the file does not name. It holds 22 reactions and 32 genes.

reaction | equation | compartment | EC | gene rule | PMID
enolase | D-Glycerate 2-phosphate <-> H2O + Phosphoenolpyruvate | cytosol | 4.2.1.11 | ECSP_3731 | -
pyruvate kinase | ADP + Phosphoenolpyruvate + H+ -> ATP + Pyruvate | cytosol | 2.7.1.40 | ECSP_2428 or ECSP_2243 | -
pyruvate dehydrogenase | Coenzyme A + Nicotinamide adenine dinucleotide + Pyruvate -> CO2 + Nicotinamide adenine dinucleotide - reduced + Acetyl-CoA | cytosol | 1.2.1, 1.2.1.51, 1.2.4.1 | ECSP_0115 and ECSP_0116 and ECSP_0117 | -
phosphoenolpyruvate synthase | ATP + H2O + Pyruvate -> AMP + Phosphoenolpyruvate + 2 H+ + Phosphate | cytosol | 2.7.9.2 | ECSP_2269 | -
Glucose-1-phosphatase | D-Glucose 1-phosphate + H2O -> D-Glucose + Phosphate | periplasm | 3.1.3.10 | ECSP_1172 | -
phosphoglycerate mutase | D-Glycerate 2-phosphate <-> 3-Phospho-D-glycerate | cytosol | 5.4.2.1, 5.4.2.11, 5.4.2.12 | ECSP_4609 or ECSP_5478 or ECSP_0807 | -
phosphoglycerate kinase | ATP + 3-Phospho-D-glycerate <-> 3-Phospho-D-glyceroyl phosphate + ADP | cytosol | 2.7.2.3 | ECSP_3892 | -
glyceraldehyde-3-phosphate dehydrogenase | Nicotinamide adenine dinucleotide + Glyceraldehyde 3-phosphate + Phosphate <-> 3-Phospho-D-glyceroyl phosphate + Nicotinamide adenine dinucleotide - reduced + H+ | cytosol | 1.2.1.12, 1.2.1.59 | ECSP_2351 | -
fructose 6-phosphate aldolase | D-Fructose 6-phosphate <-> Dihydroxyacetone + Glyceraldehyde 3-phosphate | cytosol | 4.1.2 | ECSP_0923 or ECSP_5016 | -
fructose-bisphosphate aldolase | D-Fructose 1,6-bisphosphate <-> Dihydroxyacetone phosphate + Glyceraldehyde 3-phosphate | cytosol | 4.1.2.13 | ECSP_2892 or ECSP_2345 or ECSP_3891 | -
triose-phosphate isomerase | Dihydroxyacetone phosphate <-> Glyceraldehyde 3-phosphate | cytosol | 5.3.1.1 | ECSP_4982 | -
fructose-bisphosphatase | H2O + D-Fructose 1,6-bisphosphate -> D-Fructose 6-phosphate + Phosphate | cytosol | 3.1.3.11 | ECSP_4988 or ECSP_5332 or ECSP_3901 | -
phosphofructokinase | D-Fructose 6-phosphate + ATP -> ADP + D-Fructose 1,6-bisphosphate + H+ | cytosol | 2.7.1.11 | ECSP_4978 or ECSP_2291 | -
glucose-6-phosphate isomerase | D-Glucose 6-phosphate <-> D-Fructose 6-phosphate | cytosol | 5.3.1.9 | ECSP_5101 | -
glucose-6-phosphate phosphatase | D-Glucose 6-phosphate + H2O -> D-Glucose + Phosphate | cytosol | 3.1.3.58, 3.1.3.9 | ECSP_0920 | -
hexokinase (D-glucose:ATP) | ATP + D-Glucose -> D-Glucose 6-phosphate + ADP + H+ | cytosol | 2.7.1.1, 2.7.1.2 | ECSP_3338 | -
1,4-alpha-glucan branching enzyme (glycogen -> bglycogen) | Glycogen -> branching glycogen | cytosol | 2.4.1.18 | ECSP_4386 | -
glycogen phosphorylase | branching glycogen + Phosphate -> D-Glucose 1-phosphate | cytosol | 2.4.1.1 | ECSP_4367 | -
glucose-1-phosphate adenylyltransferase | D-Glucose 1-phosphate + H+ + ATP -> Diphosphate + ADPglucose | cytosol | 2.7.7.27 | ECSP_4384 | -
glycogen synthase (ADPGlc) | ADPglucose -> ADP + Glycogen + H+ | cytosol | 2.4.1.21 | ECSP_4383 | -
glycogen phosphorylase | Glycogen + Phosphate -> D-Glucose 1-phosphate | cytosol | - | ECSP_4367 | -
glycogen debranching enzyme (bglycogen -> glycogen) | branching glycogen -> Glycogen | cytosol | 2.4.1.18 | ECSP_4385 | -

Genes: ECSP_3731, ECSP_0923, ECSP_5016, ECSP_2892, ECSP_2345, ECSP_3891, ECSP_4988, ECSP_5332, ECSP_3901, ECSP_1172, ECSP_0920, ECSP_2351, ECSP_4386, ECSP_4367, ECSP_4383, ECSP_4385, ECSP_4384, ECSP_3338, ECSP_0115, ECSP_0116, ECSP_0117, ECSP_4978, ECSP_2291, ECSP_5101, ECSP_3892, ECSP_4609, ECSP_5478, ECSP_0807, ECSP_2269, ECSP_2428, ECSP_2243, ECSP_4982